Pathway: Metabolic pathways - Dysgonomonas sp. HDW5A (part 1 of 6)
KEGG pathway dys01100
Organism: Dysgonomonas sp. HDW5A (Prokaryotes > Bacteria > Bacteroidota > Dysgonomonas)
Genes are placed on KEGG's reference pathway by orthology. The organism may not use every step.
Class: Pathway map

## Fatty acid biosynthesis, elongation (module M00083, complete in this genome)
1. Acetyl-[acyl-carrier protein] + Malonyl-[acyl-carrier protein] <=> Acetoacetyl-[acp]. Acetyl-[acyl-carrier protein] + Malonyl-[acyl-carrier protein] <=> Acetoacetyl-[acp] + CO2 + Acyl-carrier protein (R04355, EC 2.3.1.179). Catalysed by 3-oxoacyl-[acyl-carrier-protein] synthase II: fabF (G7050_08730).
2. Acetoacetyl-[acp] <=> (3R)-3-Hydroxybutanoyl-[acyl-carrier protein]. (3R)-3-Hydroxybutanoyl-[acyl-carrier protein] + NADP+ <=> Acetoacetyl-[acp] + NADPH + H+ (R04533, EC 1.1.1.100). Catalysed by 3-oxoacyl-[acyl-carrier protein] reductase: fabG (G7050_16595).
3. (3R)-3-Hydroxybutanoyl-[acyl-carrier protein] <=> But-2-enoyl-[acyl-carrier protein]. (3R)-3-Hydroxybutanoyl-[acyl-carrier protein] <=> But-2-enoyl-[acyl-carrier protein] + H2O (R04428, EC 4.2.1.59). Catalysed by UDP-3-O-[3-hydroxymyristoyl] N-acetylglucosamine deacetylase / 3-hydroxyacyl-[acyl-carrier-protein] dehydratase: G7050_08970, G7050_14415.
4. But-2-enoyl-[acyl-carrier protein] <=> Butyryl-[acp]. Butyryl-[acp] + NAD+ <=> But-2-enoyl-[acyl-carrier protein] + NADH + H+ (R04429, EC 1.3.1.9). Catalysed by enoyl-[acyl-carrier protein] reductase I: G7050_04965; enoyl-[acyl-carrier protein] reductase II: G7050_07620. Alternatively: Butyryl-[acp] + NADP+ <=> But-2-enoyl-[acyl-carrier protein] + NADPH + H+ (R04430, EC 1.3.1.10). Catalysed by enoyl-[acyl-carrier protein] reductase I: G7050_04965.
5. Butyryl-[acp] + Malonyl-[acyl-carrier protein] <=> 3-Oxohexanoyl-[acp]. Butyryl-[acp] + Malonyl-[acyl-carrier protein] <=> 3-Oxohexanoyl-[acp] + CO2 + Acyl-carrier protein (R04952, EC 2.3.1.179). Catalysed by 3-oxoacyl-[acyl-carrier-protein] synthase II: fabF.
6. 3-Oxohexanoyl-[acp] <=> (3R)-3-Hydroxyhexanoyl-[acyl-carrier protein]. (3R)-3-Hydroxyhexanoyl-[acyl-carrier protein] + NADP+ <=> 3-Oxohexanoyl-[acp] + NADPH + H+ (R04953, EC 1.1.1.100). Catalysed by 3-oxoacyl-[acyl-carrier protein] reductase: fabG.
7. (3R)-3-Hydroxyhexanoyl-[acyl-carrier protein] <=> trans-Hex-2-enoyl-[acp]. (3R)-3-Hydroxyhexanoyl-[acyl-carrier protein] <=> trans-Hex-2-enoyl-[acp] + H2O (R04954, EC 4.2.1.59). Catalysed by UDP-3-O-[3-hydroxymyristoyl] N-acetylglucosamine deacetylase / 3-hydroxyacyl-[acyl-carrier-protein] dehydratase: G7050_08970, G7050_14415.
8. trans-Hex-2-enoyl-[acp] <=> Hexanoyl-[acp]. Hexanoyl-[acp] + NAD+ <=> trans-Hex-2-enoyl-[acp] + NADH + H+ (R04955, EC 1.3.1.9). Catalysed by enoyl-[acyl-carrier protein] reductase I: G7050_04965; enoyl-[acyl-carrier protein] reductase II: G7050_07620. Alternatively: Hexanoyl-[acp] + NADP+ <=> trans-Hex-2-enoyl-[acp] + NADPH + H+ (R04956, EC 1.3.1.10). Catalysed by enoyl-[acyl-carrier protein] reductase I: G7050_04965.
9. Hexanoyl-[acp] + Malonyl-[acyl-carrier protein] <=> 3-Oxooctanoyl-[acp]. Hexanoyl-[acp] + Malonyl-[acyl-carrier protein] <=> 3-Oxooctanoyl-[acp] + CO2 + Acyl-carrier protein (R04957, EC 2.3.1.179). Catalysed by 3-oxoacyl-[acyl-carrier-protein] synthase II: fabF.
10. 3-Oxooctanoyl-[acp] <=> (3R)-3-Hydroxyoctanoyl-[acyl-carrier protein]. (3R)-3-Hydroxyoctanoyl-[acyl-carrier protein] + NADP+ <=> 3-Oxooctanoyl-[acp] + NADPH + H+ (R04536, EC 1.1.1.100). Catalysed by 3-oxoacyl-[acyl-carrier protein] reductase: fabG.
11. (3R)-3-Hydroxyoctanoyl-[acyl-carrier protein] <=> trans-Oct-2-enoyl-[acp]. (3R)-3-Hydroxyoctanoyl-[acyl-carrier protein] <=> trans-Oct-2-enoyl-[acp] + H2O (R04537, EC 4.2.1.59). Catalysed by UDP-3-O-[3-hydroxymyristoyl] N-acetylglucosamine deacetylase / 3-hydroxyacyl-[acyl-carrier-protein] dehydratase: G7050_08970, G7050_14415.
12. trans-Oct-2-enoyl-[acp] <=> Octanoyl-[acp]. Octanoyl-[acp] + NAD+ <=> trans-Oct-2-enoyl-[acp] + NADH + H+ (R04958, EC 1.3.1.9). Catalysed by enoyl-[acyl-carrier protein] reductase I: G7050_04965; enoyl-[acyl-carrier protein] reductase II: G7050_07620. Alternatively: Octanoyl-[acp] + NADP+ <=> trans-Oct-2-enoyl-[acp] + NADPH + H+ (R04959, EC 1.3.1.10). Catalysed by enoyl-[acyl-carrier protein] reductase I: G7050_04965.
13. Octanoyl-[acp] + Malonyl-[acyl-carrier protein] <=> 3-Oxodecanoyl-[acp]. Octanoyl-[acp] + Malonyl-[acyl-carrier protein] <=> 3-Oxodecanoyl-[acp] + CO2 + Acyl-carrier protein (R04960, EC 2.3.1.179). Catalysed by 3-oxoacyl-[acyl-carrier-protein] synthase II: fabF.
14. 3-Oxodecanoyl-[acp] <=> (3R)-3-Hydroxydecanoyl-[acyl-carrier protein]. (3R)-3-Hydroxydecanoyl-[acyl-carrier protein] + NADP+ <=> 3-Oxodecanoyl-[acp] + NADPH (R04534, EC 1.1.1.100). Catalysed by 3-oxoacyl-[acyl-carrier protein] reductase: fabG.
15. (3R)-3-Hydroxydecanoyl-[acyl-carrier protein] <=> trans-Dec-2-enoyl-[acp]. (3R)-3-Hydroxydecanoyl-[acyl-carrier protein] <=> trans-Dec-2-enoyl-[acp] + H2O (R04535, EC 4.2.1.59). Catalysed by UDP-3-O-[3-hydroxymyristoyl] N-acetylglucosamine deacetylase / 3-hydroxyacyl-[acyl-carrier-protein] dehydratase: G7050_08970, G7050_14415.
16. trans-Dec-2-enoyl-[acp] <=> Decanoyl-[acp]. Decanoyl-[acp] + NAD+ <=> trans-Dec-2-enoyl-[acp] + NADH + H+ (R04961, EC 1.3.1.9). Catalysed by enoyl-[acyl-carrier protein] reductase I: G7050_04965; enoyl-[acyl-carrier protein] reductase II: G7050_07620. Alternatively: Decanoyl-[acp] + NADP+ <=> trans-Dec-2-enoyl-[acp] + NADPH + H+ (R04962, EC 1.3.1.10). Catalysed by enoyl-[acyl-carrier protein] reductase I: G7050_04965.
17. Decanoyl-[acp] + Malonyl-[acyl-carrier protein] <=> 3-Oxododecanoyl-[acp]. Decanoyl-[acp] + Malonyl-[acyl-carrier protein] <=> 3-Oxododecanoyl-[acp] + CO2 + Acyl-carrier protein (R04963, EC 2.3.1.179). Catalysed by 3-oxoacyl-[acyl-carrier-protein] synthase II: fabF.
18. 3-Oxododecanoyl-[acp] <=> (3R)-3-Hydroxydodecanoyl-[acyl-carrier protein]. (3R)-3-Hydroxydodecanoyl-[acyl-carrier protein] + NADP+ <=> 3-Oxododecanoyl-[acp] + NADPH + H+ (R04964, EC 1.1.1.100). Catalysed by 3-oxoacyl-[acyl-carrier protein] reductase: fabG.
19. (3R)-3-Hydroxydodecanoyl-[acyl-carrier protein] <=> trans-Dodec-2-enoyl-[acp]. (3R)-3-Hydroxydodecanoyl-[acyl-carrier protein] <=> trans-Dodec-2-enoyl-[acp] + H2O (R04965, EC 4.2.1.59). Catalysed by UDP-3-O-[3-hydroxymyristoyl] N-acetylglucosamine deacetylase / 3-hydroxyacyl-[acyl-carrier-protein] dehydratase: G7050_08970, G7050_14415.
20. trans-Dodec-2-enoyl-[acp] <=> Dodecanoyl-[acyl-carrier protein]. Dodecanoyl-[acyl-carrier protein] + NAD+ <=> trans-Dodec-2-enoyl-[acp] + NADH + H+ (R04724, EC 1.3.1.9). Catalysed by enoyl-[acyl-carrier protein] reductase I: G7050_04965; enoyl-[acyl-carrier protein] reductase II: G7050_07620. Alternatively: Dodecanoyl-[acyl-carrier protein] + NADP+ <=> trans-Dodec-2-enoyl-[acp] + NADPH + H+ (R04725, EC 1.3.1.10). Catalysed by enoyl-[acyl-carrier protein] reductase I: G7050_04965.
21. Dodecanoyl-[acyl-carrier protein] + Malonyl-[acyl-carrier protein] <=> 3-Oxotetradecanoyl-[acp]. Dodecanoyl-[acyl-carrier protein] + Malonyl-[acyl-carrier protein] <=> 3-Oxotetradecanoyl-[acp] + CO2 + Acyl-carrier protein (R04726, EC 2.3.1.179). Catalysed by 3-oxoacyl-[acyl-carrier-protein] synthase II: fabF.
22. 3-Oxotetradecanoyl-[acp] <=> (3R)-3-Hydroxytetradecanoyl-[acyl-carrier protein]. (3R)-3-Hydroxytetradecanoyl-[acyl-carrier protein] + NADP+ <=> 3-Oxotetradecanoyl-[acp] + NADPH + H+ (R04566, EC 1.1.1.100). Catalysed by 3-oxoacyl-[acyl-carrier protein] reductase: fabG.
23. (3R)-3-Hydroxytetradecanoyl-[acyl-carrier protein] <=> trans-Tetradec-2-enoyl-[acp]. (3R)-3-Hydroxytetradecanoyl-[acyl-carrier protein] <=> trans-Tetradec-2-enoyl-[acp] + H2O (R04568, EC 4.2.1.59). Catalysed by UDP-3-O-[3-hydroxymyristoyl] N-acetylglucosamine deacetylase / 3-hydroxyacyl-[acyl-carrier-protein] dehydratase: G7050_08970, G7050_14415.
24. trans-Tetradec-2-enoyl-[acp] <=> Tetradecanoyl-[acp]. Tetradecanoyl-[acp] + NAD+ <=> trans-Tetradec-2-enoyl-[acp] + NADH + H+ (R04966, EC 1.3.1.9). Catalysed by enoyl-[acyl-carrier protein] reductase I: G7050_04965; enoyl-[acyl-carrier protein] reductase II: G7050_07620. Alternatively: Tetradecanoyl-[acp] + NADP+ <=> trans-Tetradec-2-enoyl-[acp] + NADPH + H+ (R04967, EC 1.3.1.10). Catalysed by enoyl-[acyl-carrier protein] reductase I: G7050_04965.
25. Tetradecanoyl-[acp] + Malonyl-[acyl-carrier protein] <=> 3-Oxohexadecanoyl-[acp]. Tetradecanoyl-[acp] + Malonyl-[acyl-carrier protein] <=> 3-Oxohexadecanoyl-[acp] + CO2 + Acyl-carrier protein (R04968, EC 2.3.1.179). Catalysed by 3-oxoacyl-[acyl-carrier-protein] synthase II: fabF.
26. 3-Oxohexadecanoyl-[acp] <=> (3R)-3-Hydroxypalmitoyl-[acyl-carrier protein]. (3R)-3-Hydroxypalmitoyl-[acyl-carrier protein] + NADP+ <=> 3-Oxohexadecanoyl-[acp] + NADPH + H+ (R04543, EC 1.1.1.100). Catalysed by 3-oxoacyl-[acyl-carrier protein] reductase: fabG.
27. (3R)-3-Hydroxypalmitoyl-[acyl-carrier protein] <=> trans-Hexadec-2-enoyl-[acp]. (3R)-3-Hydroxypalmitoyl-[acyl-carrier protein] <=> trans-Hexadec-2-enoyl-[acp] + H2O (R04544, EC 4.2.1.59). Catalysed by UDP-3-O-[3-hydroxymyristoyl] N-acetylglucosamine deacetylase / 3-hydroxyacyl-[acyl-carrier-protein] dehydratase: G7050_08970, G7050_14415.
28. trans-Hexadec-2-enoyl-[acp] <=> Hexadecanoyl-[acp]. Hexadecanoyl-[acp] + NAD+ <=> trans-Hexadec-2-enoyl-[acp] + NADH + H+ (R04969, EC 1.3.1.9). Catalysed by enoyl-[acyl-carrier protein] reductase I: G7050_04965; enoyl-[acyl-carrier protein] reductase II: G7050_07620. Alternatively: Hexadecanoyl-[acp] + NADP+ <=> trans-Hexadec-2-enoyl-[acp] + NADPH + H+ (R04970, EC 1.3.1.10). Catalysed by enoyl-[acyl-carrier protein] reductase I: G7050_04965.

## Tetrahydrofolate biosynthesis, GTP => THF (module M00126, complete in this genome)
1. GTP <=> Formamidopyrimidine nucleoside triphosphate. GTP + H2O <=> Formamidopyrimidine nucleoside triphosphate (R00428, EC 3.5.4.16). Catalysed by GTP cyclohydrolase IA: folE (G7050_06350).
2. Formamidopyrimidine nucleoside triphosphate <=> 2,5-Diaminopyrimidine nucleoside triphosphate. Formamidopyrimidine nucleoside triphosphate + H2O <=> 2,5-Diaminopyrimidine nucleoside triphosphate + Formate (R05046, EC 3.5.4.16). Catalysed by GTP cyclohydrolase IA: folE.
3. 2,5-Diaminopyrimidine nucleoside triphosphate <=> 2,5-Diamino-6-(5'-triphosphoryl-3',4'-trihydroxy-2'-oxopentyl)-amino-4-oxopyrimidine (R05048, EC 3.5.4.16). Catalysed by GTP cyclohydrolase IA: folE.
4. 2,5-Diamino-6-(5'-triphosphoryl-3',4'-trihydroxy-2'-oxopentyl)-amino-4-oxopyrimidine <=> 7,8-Dihydroneopterin 3'-triphosphate. 7,8-Dihydroneopterin 3'-triphosphate + H2O <=> 2,5-Diamino-6-(5'-triphosphoryl-3',4'-trihydroxy-2'-oxopentyl)-amino-4-oxopyrimidine (R04639, EC 3.5.4.16). Catalysed by GTP cyclohydrolase IA: folE.
5. 7,8-Dihydroneopterin 3'-triphosphate <=> Dihydroneopterin phosphate. Reaction R04638. No gene is listed for this step.
6. Dihydroneopterin phosphate <=> 7,8-Dihydroneopterin. Reaction R04621. No gene is listed for this step.
  Alternative to steps 5-6: 7,8-Dihydroneopterin 3'-triphosphate <=> 7,8-Dihydroneopterin. 7,8-Dihydroneopterin 3'-triphosphate + 3 H2O <=> 7,8-Dihydroneopterin + 3 Orthophosphate (R04620, EC 3.1.3.1). Catalysed by alkaline phosphatase: G7050_03985, G7050_14385.
7. 7,8-Dihydroneopterin <=> 6-(Hydroxymethyl)-7,8-dihydropterin. 7,8-Dihydroneopterin <=> Glycolaldehyde + 6-(Hydroxymethyl)-7,8-dihydropterin (R03504, EC 4.1.2.25). Catalysed by 7,8-dihydroneopterin aldolase/epimerase/oxygenase: folB (G7050_04030).
8. 6-(Hydroxymethyl)-7,8-dihydropterin <=> 6-Hydroxymethyl-7,8-dihydropterin diphosphate. ATP + 6-(Hydroxymethyl)-7,8-dihydropterin <=> AMP + 6-Hydroxymethyl-7,8-dihydropterin diphosphate (R03503, EC 2.7.6.3). Catalysed by 2-amino-4-hydroxy-6-hydroxymethyldihydropteridine diphosphokinase: folK (G7050_12120), G7050_16740.
9. From the product of step 7: 6-(Hydroxymethyl)-7,8-dihydropterin <=> Dihydropteroate. 6-(Hydroxymethyl)-7,8-dihydropterin + 4-Aminobenzoate <=> Dihydropteroate + H2O (R03066, EC 2.5.1.15). Catalysed by dihydropteroate synthase: folP (G7050_00770).
10. From the product of step 8: 6-Hydroxymethyl-7,8-dihydropterin diphosphate <=> Dihydropteroate. 6-Hydroxymethyl-7,8-dihydropterin diphosphate + 4-Aminobenzoate <=> Diphosphate + Dihydropteroate (R03067, EC 2.5.1.15). Catalysed by dihydropteroate synthase: folP.
11. Dihydropteroate <=> Dihydrofolate. ATP + Dihydropteroate + L-Glutamate <=> ADP + Orthophosphate + Dihydrofolate (R02237, EC 6.3.2.12, 6.3.2.17). Catalysed by dihydrofolate synthase / folylpolyglutamate synthase: G7050_04160.
12. Dihydrofolate <=> Tetrahydrofolate. Tetrahydrofolate + NAD+ <=> Dihydrofolate + NADH + H+ (R00936, EC 1.5.1.3). Catalysed by dihydrofolate reductase: G7050_10340. Alternatively: Tetrahydrofolate + NADP+ <=> Dihydrofolate + NADPH + H+ (R00939, EC 1.5.1.3). Catalysed by dihydrofolate reductase: G7050_10340.

## Valine/isoleucine biosynthesis, pyruvate => valine / 2-oxobutanoate => isoleucine (module M00019, complete in this genome)
1. Pyruvate <=> (S)-2-Acetolactate. (S)-2-Acetolactate + CO2 <=> 2 Pyruvate (R00226, EC 2.2.1.6). Catalysed by acetolactate synthase I/II/III large subunit: ilvB (G7050_07870), G7050_14335; acetolactate synthase I/III small subunit: ilvN (G7050_07855).
2. (S)-2-Acetolactate <=> 3-Hydroxy-3-methyl-2-oxobutanoic acid (R05071, EC 1.1.1.86). Catalysed by ketol-acid reductoisomerase: ilvC (G7050_07845).
3. 3-Hydroxy-3-methyl-2-oxobutanoic acid => (R)-2,3-Dihydroxy-3-methylbutanoate. (R)-2,3-Dihydroxy-3-methylbutanoate + NADP+ <=> 3-Hydroxy-3-methyl-2-oxobutanoic acid + NADPH + H+ (R04440, EC 1.1.1.86). Catalysed by ketol-acid reductoisomerase: ilvC.
  Alternative to steps 2-3: (S)-2-Acetolactate => (R)-2,3-Dihydroxy-3-methylbutanoate. (R)-2,3-Dihydroxy-3-methylbutanoate + NADP+ <=> (S)-2-Acetolactate + NADPH + H+ (R04439, EC 1.1.1.86). Catalysed by ketol-acid reductoisomerase: ilvC.
4. (R)-2,3-Dihydroxy-3-methylbutanoate <=> 3-Methyl-2-oxobutanoic acid. (R)-2,3-Dihydroxy-3-methylbutanoate <=> 3-Methyl-2-oxobutanoic acid + H2O (R04441, EC 4.2.1.9). Catalysed by dihydroxy-acid dehydratase: ilvD (G7050_07880).
5. 3-Methyl-2-oxobutanoic acid <=> L-Valine. L-Valine + 2-Oxoglutarate <=> 3-Methyl-2-oxobutanoic acid + L-Glutamate (R01214, EC 2.6.1.42). Catalysed by branched-chain amino acid aminotransferase: G7050_07980.
6. New starting compound: 2-Oxobutanoate <=> (S)-2-Aceto-2-hydroxybutanoate. Pyruvate + 2-Oxobutanoate <=> (S)-2-Aceto-2-hydroxybutanoate + CO2 (R08648, EC 2.2.1.6). Catalysed by acetolactate synthase I/II/III large subunit: ilvB, G7050_14335; acetolactate synthase I/III small subunit: ilvN.
7. (S)-2-Aceto-2-hydroxybutanoate <=> (R)-3-Hydroxy-3-methyl-2-oxopentanoate (R05069, EC 1.1.1.86). Catalysed by ketol-acid reductoisomerase: ilvC.
8. (R)-3-Hydroxy-3-methyl-2-oxopentanoate => (R)-2,3-Dihydroxy-3-methylpentanoate. (R)-2,3-Dihydroxy-3-methylpentanoate + NADP+ <=> (R)-3-Hydroxy-3-methyl-2-oxopentanoate + NADPH + H+ (R05068, EC 1.1.1.86). Catalysed by ketol-acid reductoisomerase: ilvC.
9. (R)-2,3-Dihydroxy-3-methylpentanoate <=> (S)-3-Methyl-2-oxopentanoic acid. (R)-2,3-Dihydroxy-3-methylpentanoate <=> (S)-3-Methyl-2-oxopentanoic acid + H2O (R05070, EC 4.2.1.9). Catalysed by dihydroxy-acid dehydratase: ilvD.
10. (S)-3-Methyl-2-oxopentanoic acid <=> L-Isoleucine. L-Isoleucine + 2-Oxoglutarate <=> (S)-3-Methyl-2-oxopentanoic acid + L-Glutamate (R02199, EC 2.6.1.42). Catalysed by branched-chain amino acid aminotransferase: G7050_07980.

## Histidine biosynthesis, PRPP => histidine (module M00026, complete in this genome)
1. 5-Phospho-alpha-D-ribose 1-diphosphate <=> 1-(5-Phospho-D-ribosyl)-ATP. 1-(5-Phospho-D-ribosyl)-ATP + Diphosphate <=> ATP + 5-Phospho-alpha-D-ribose 1-diphosphate (R01071, EC 2.4.2.17). Catalysed by ATP phosphoribosyltransferase: G7050_01160.
2. 1-(5-Phospho-D-ribosyl)-ATP <=> Phosphoribosyl-AMP. 1-(5-Phospho-D-ribosyl)-ATP + H2O <=> Phosphoribosyl-AMP + Diphosphate (R04035, EC 3.6.1.31). Catalysed by phosphoribosyl-AMP cyclohydrolase / phosphoribosyl-ATP pyrophosphohydrolase: G7050_15530.
3. Phosphoribosyl-AMP <=> 5-(5-Phospho-D-ribosylaminoformimino)-1-(5-phosphoribosyl)-imidazole-4-carboxamide. Phosphoribosyl-AMP + H2O <=> 5-(5-Phospho-D-ribosylaminoformimino)-1-(5-phosphoribosyl)-imidazole-4-carboxamide (R04037, EC 3.5.4.19). Catalysed by phosphoribosyl-AMP cyclohydrolase / phosphoribosyl-ATP pyrophosphohydrolase: G7050_15530.
4. 5-(5-Phospho-D-ribosylaminoformimino)-1-(5-phosphoribosyl)-imidazole-4-carboxamide <=> N-(5'-Phospho-D-1'-ribulosylformimino)-5-amino-1-(5''-phospho-D-ribosyl)-4-imidazolecarboxamide (R04640, EC 5.3.1.16). Catalysed by phosphoribosylformimino-5-aminoimidazole carboxamide ribotide isomerase: hisA (G7050_15520).
5. N-(5'-Phospho-D-1'-ribulosylformimino)-5-amino-1-(5''-phospho-D-ribosyl)-4-imidazolecarboxamide <=> D-erythro-1-(Imidazol-4-yl)glycerol 3-phosphate. N-(5'-Phospho-D-1'-ribulosylformimino)-5-amino-1-(5''-phospho-D-ribosyl)-4-imidazolecarboxamide + L-Glutamine <=> D-erythro-1-(Imidazol-4-yl)glycerol 3-phosphate + 1-(5'-Phosphoribosyl)-5-amino-4-imidazolecarboxamide + L-Glutamate (R04558, EC 4.3.2.10). Catalysed by imidazole glycerol-phosphate synthase subunit HisF: hisF (G7050_15525); imidazole glycerol-phosphate synthase subunit HisH: hisH (G7050_15515).
6. D-erythro-1-(Imidazol-4-yl)glycerol 3-phosphate <=> 3-(Imidazol-4-yl)-2-oxopropyl phosphate. D-erythro-1-(Imidazol-4-yl)glycerol 3-phosphate <=> 3-(Imidazol-4-yl)-2-oxopropyl phosphate + H2O (R03457, EC 4.2.1.19). Catalysed by imidazoleglycerol-phosphate dehydratase / histidinol-phosphatase: hisB (G7050_01205).
7. 3-(Imidazol-4-yl)-2-oxopropyl phosphate <=> L-Histidinol phosphate. L-Histidinol phosphate + 2-Oxoglutarate <=> 3-(Imidazol-4-yl)-2-oxopropyl phosphate + L-Glutamate (R03243, EC 2.6.1.9). Catalysed by histidinol-phosphate aminotransferase: hisC (G7050_01195).
8. L-Histidinol phosphate <=> L-Histidinol. L-Histidinol phosphate + H2O <=> L-Histidinol + Orthophosphate (R03013, EC 3.1.3.15). Catalysed by imidazoleglycerol-phosphate dehydratase / histidinol-phosphatase: hisB.
9. L-Histidinol <=> L-Histidinal. L-Histidinol + NAD+ <=> L-Histidinal + NADH + H+ (R03012, EC 1.1.1.23). Catalysed by histidinol dehydrogenase: hisD (G7050_01175).
10. L-Histidinal <=> L-Histidine. L-Histidinal + H2O + NAD+ <=> L-Histidine + NADH + H+ (R01163, EC 1.1.1.23). Catalysed by histidinol dehydrogenase: hisD.

## Glycolysis (Embden-Meyerhof pathway), glucose => pyruvate (module M00001, complete in this genome)
1. alpha-D-Glucose <=> alpha-D-Glucose 6-phosphate. ATP + alpha-D-Glucose <=> ADP + alpha-D-Glucose 6-phosphate (R01786, EC 2.7.1.1, 2.7.1.2). Catalysed by hexokinase: G7050_04690; glucokinase: G7050_00970, G7050_10175, G7050_14400, G7050_15555.
2. alpha-D-Glucose 6-phosphate <=> D-Fructose 6-phosphate (R13199, EC 5.3.1.9). Catalysed by glucose-6-phosphate isomerase: G7050_02920.
3. D-Fructose 6-phosphate <=> D-Fructose 1,6-bisphosphate. ATP + D-Fructose 6-phosphate <=> ADP + D-Fructose 1,6-bisphosphate (R00756, EC 2.7.1.11). Catalysed by 6-phosphofructokinase 1: pfkA (G7050_13050).
4. D-Fructose 1,6-bisphosphate <=> Glycerone phosphate + D-Glyceraldehyde 3-phosphate (R01068, EC 4.1.2.13). Catalysed by fructose-bisphosphate aldolase, class II: G7050_13700; fructose-bisphosphate aldolase, class I: G7050_14720.
5. Glycerone phosphate <=> D-Glyceraldehyde 3-phosphate. D-Glyceraldehyde 3-phosphate <=> Glycerone phosphate (R01015, EC 5.3.1.1). Catalysed by triosephosphate isomerase (TIM): G7050_06340.
6. D-Glyceraldehyde 3-phosphate <=> 3-Phospho-D-glyceroyl phosphate. D-Glyceraldehyde 3-phosphate + Orthophosphate + NAD+ <=> 3-Phospho-D-glyceroyl phosphate + NADH + H+ (R01061, EC 1.2.1.12). Catalysed by glyceraldehyde 3-phosphate dehydrogenase (phosphorylating): gap (G7050_00890), gap (G7050_10840).
7. 3-Phospho-D-glyceroyl phosphate <=> 3-Phospho-D-glycerate. ATP + 3-Phospho-D-glycerate <=> ADP + 3-Phospho-D-glyceroyl phosphate (R01512, EC 2.7.2.3). Catalysed by phosphoglycerate kinase: G7050_02210.
8. 3-Phospho-D-glycerate <=> 2-Phospho-D-glycerate. 2-Phospho-D-glycerate <=> 3-Phospho-D-glycerate (R01518, EC 5.4.2.11, 5.4.2.12). Catalysed by 2,3-bisphosphoglycerate-dependent phosphoglycerate mutase: gpmA (G7050_09280); 2,3-bisphosphoglycerate-independent phosphoglycerate mutase: G7050_05815.
9. 2-Phospho-D-glycerate <=> Phosphoenolpyruvate. 2-Phospho-D-glycerate <=> Phosphoenolpyruvate + H2O (R00658, EC 4.2.1.11). Catalysed by enolase 1/2/3: eno (G7050_03735).
10. Phosphoenolpyruvate <=> Pyruvate. ATP + Pyruvate <=> ADP + Phosphoenolpyruvate (R00200, EC 2.7.1.40). Catalysed by pyruvate kinase: pyk (G7050_05745).

## Cobalamin biosynthesis, cobyrinate a,c-diamide => cobalamin (module M00122, complete in this genome)
1. Cob(II)yrinate a,c diamide <=> Adenosyl cobyrinate a,c diamide. 2 ATP + 2 Cob(II)yrinate a,c diamide + [Reduced NADPH---hemoprotein reductase] <=> 2 Triphosphate + 2 Adenosyl cobyrinate a,c diamide + [Oxidized NADPH---hemoprotein reductase] (R12184, EC 2.5.1.17). Catalysed by cob(I)alamin adenosyltransferase: G7050_08120, G7050_10275; cob(I)alamin adenosyltransferase: G7050_02580.
2. Adenosyl cobyrinate a,c diamide <=> Adenosyl cobyrinate hexaamide. Adenosyl cobyrinate a,c diamide + 4 L-Glutamine + 4 ATP + 4 H2O <=> Adenosyl cobyrinate hexaamide + 4 L-Glutamate + 4 Orthophosphate + 4 ADP (R05225, EC 6.3.5.10). Catalysed by adenosylcobyric acid synthase: G7050_10290.
3. Adenosyl cobyrinate hexaamide <=> Adenosyl cobinamide. ATP + Adenosyl cobyrinate hexaamide + (R)-1-Aminopropan-2-ol <=> ADP + Orthophosphate + Adenosyl cobinamide (R07302, EC 6.3.1.10). Catalysed by adenosylcobinamide-phosphate synthase: cobD (G7050_10280).
4. Adenosyl cobinamide <=> Adenosyl cobinamide phosphate. Adenosyl cobinamide + ATP <=> Adenosyl cobinamide phosphate + ADP (R05221, EC 2.7.1.156). Catalysed by adenosylcobinamide kinase / adenosylcobinamide-phosphate guanylyltransferase: cobU (G7050_10270). Alternatively: Adenosyl cobinamide + GTP <=> Adenosyl cobinamide phosphate + GDP (R06558, EC 2.7.1.156). Catalysed by adenosylcobinamide kinase / adenosylcobinamide-phosphate guanylyltransferase: cobU.
  Alternative to steps 3-4: Adenosyl cobyrinate hexaamide <=> Adenosyl cobinamide phosphate. Adenosyl cobyrinate hexaamide + D-1-Aminopropan-2-ol O-phosphate + ATP <=> Adenosyl cobinamide phosphate + ADP + Orthophosphate (R06529, EC 6.3.1.10). Catalysed by adenosylcobinamide-phosphate synthase: cobD.
5. Adenosyl cobinamide phosphate <=> Adenosine-GDP-cobinamide. Adenosyl cobinamide phosphate + GTP <=> Adenosine-GDP-cobinamide + Diphosphate (R05222, EC 2.7.7.62). Catalysed by adenosylcobinamide kinase / adenosylcobinamide-phosphate guanylyltransferase: cobU.
6. New starting compound: Dimethylbenzimidazole <=> N1-(5-Phospho-alpha-D-ribosyl)-5,6-dimethylbenzimidazole. Nicotinate D-ribonucleotide + Dimethylbenzimidazole <=> Nicotinate + N1-(5-Phospho-alpha-D-ribosyl)-5,6-dimethylbenzimidazole + H+ (R04148, EC 2.4.2.21). Catalysed by nicotinate-nucleotide--dimethylbenzimidazole phosphoribosyltransferase: cobT (G7050_11355), cobT (G7050_11525).
7. N1-(5-Phospho-alpha-D-ribosyl)-5,6-dimethylbenzimidazole <=> alpha-Ribazole. N1-(5-Phospho-alpha-D-ribosyl)-5,6-dimethylbenzimidazole + H2O <=> alpha-Ribazole + Orthophosphate (R04594, EC 3.1.3.73). Catalysed by alpha-ribazole phosphatase: cobC (G7050_11535).
8. Adenosine-GDP-cobinamide + alpha-Ribazole <=> Cobamide coenzyme. Cobamide coenzyme + GMP <=> Adenosine-GDP-cobinamide + alpha-Ribazole (R05223, EC 2.7.8.26). Catalysed by adenosylcobinamide-GDP ribazoletransferase: cobS (G7050_11530).

## Riboflavin biosynthesis, plants and bacteria, GTP => riboflavin/FMN/FAD (module M00125, complete in this genome)
1. GTP <=> 2,5-Diamino-6-(5-phospho-D-ribosylamino)pyrimidin-4(3H)-one. GTP + 4 H2O <=> Formate + 2,5-Diamino-6-(5-phospho-D-ribosylamino)pyrimidin-4(3H)-one + 2 Orthophosphate (R00425, EC 3.5.4.25). Catalysed by 3,4-dihydroxy 2-butanone 4-phosphate synthase / GTP cyclohydrolase II: G7050_16330.
2. 2,5-Diamino-6-(5-phospho-D-ribosylamino)pyrimidin-4(3H)-one <=> 5-Amino-6-(5'-phosphoribosylamino)uracil. 2,5-Diamino-6-(5-phospho-D-ribosylamino)pyrimidin-4(3H)-one + H2O <=> 5-Amino-6-(5'-phosphoribosylamino)uracil + Ammonia (R03459, EC 3.5.4.26). Catalysed by diaminohydroxyphosphoribosylaminopyrimidine deaminase / 5-amino-6-(5-phosphoribosylamino)uracil reductase: ribD (G7050_06550).
3. 5-Amino-6-(5'-phosphoribosylamino)uracil <=> 5-Amino-6-(5'-phospho-D-ribitylamino)uracil. 5-Amino-6-(5'-phospho-D-ribitylamino)uracil + NADP+ <=> 5-Amino-6-(5'-phosphoribosylamino)uracil + NADPH + H+ (R03458, EC 1.1.1.193). Catalysed by diaminohydroxyphosphoribosylaminopyrimidine deaminase / 5-amino-6-(5-phosphoribosylamino)uracil reductase: ribD.
4. 5-Amino-6-(5'-phospho-D-ribitylamino)uracil <=> 5-Amino-6-(1-D-ribitylamino)uracil. 5-Amino-6-(5'-phospho-D-ribitylamino)uracil + H2O <=> 5-Amino-6-(1-D-ribitylamino)uracil + Orthophosphate (R07280, EC 3.1.3.104). Catalysed by FMN hydrolase / 5-amino-6-(5-phospho-D-ribitylamino)uracil phosphatase: G7050_02885.
5. New starting compound: D-Ribulose 5-phosphate <=> L-3,4-Dihydroxybutan-2-one 4-phosphate. D-Ribulose 5-phosphate <=> L-3,4-Dihydroxybutan-2-one 4-phosphate + Formate (R07281, EC 4.1.99.12). Catalysed by 3,4-dihydroxy 2-butanone 4-phosphate synthase / GTP cyclohydrolase II: G7050_16330.
6. 5-Amino-6-(1-D-ribitylamino)uracil + L-3,4-Dihydroxybutan-2-one 4-phosphate <=> 6,7-Dimethyl-8-(D-ribityl)lumazine. 5-Amino-6-(1-D-ribitylamino)uracil + L-3,4-Dihydroxybutan-2-one 4-phosphate <=> 6,7-Dimethyl-8-(D-ribityl)lumazine + 2 H2O + Orthophosphate (R04457, EC 2.5.1.78). Catalysed by 6,7-dimethyl-8-ribityllumazine synthase: G7050_12260.
7. 6,7-Dimethyl-8-(D-ribityl)lumazine <=> Riboflavin. 2 6,7-Dimethyl-8-(D-ribityl)lumazine <=> Riboflavin + 5-Amino-6-(1-D-ribitylamino)uracil (R00066, EC 2.5.1.9). Catalysed by riboflavin synthase: G7050_09000.
8. Riboflavin <=> FMN. ATP + Riboflavin <=> ADP + FMN (R00549, EC 2.7.1.26). Catalysed by riboflavin kinase / FMN adenylyltransferase: G7050_08825.
9. FMN <=> FAD. ATP + FMN <=> Diphosphate + FAD (R00161, EC 2.7.7.2). Catalysed by riboflavin kinase / FMN adenylyltransferase: G7050_08825.

## Lysine biosynthesis, DAP aminotransferase pathway, aspartate => lysine (module M00527, complete in this genome)
1. L-Aspartate <=> 4-Phospho-L-aspartate. ATP + L-Aspartate <=> ADP + 4-Phospho-L-aspartate (R00480, EC 2.7.2.4). Catalysed by aspartate kinase: G7050_13345, G7050_14830; bifunctional aspartokinase / homoserine dehydrogenase 1: thrA (G7050_04950).
2. 4-Phospho-L-aspartate <=> L-Aspartate 4-semialdehyde. L-Aspartate 4-semialdehyde + Orthophosphate + NADP+ <=> 4-Phospho-L-aspartate + NADPH + H+ (R02291, EC 1.2.1.11). Catalysed by aspartate-semialdehyde dehydrogenase: G7050_03350.
3. L-Aspartate 4-semialdehyde <=> (2S,4S)-4-Hydroxy-2,3,4,5-tetrahydrodipicolinate. L-Aspartate 4-semialdehyde + Pyruvate <=> (2S,4S)-4-Hydroxy-2,3,4,5-tetrahydrodipicolinate + H2O (R10147, EC 4.3.3.7). Catalysed by 4-hydroxy-tetrahydrodipicolinate synthase: G7050_02135.
4. (2S,4S)-4-Hydroxy-2,3,4,5-tetrahydrodipicolinate <=> 2,3,4,5-Tetrahydrodipicolinate. 2,3,4,5-Tetrahydrodipicolinate + NAD+ + H2O <=> (2S,4S)-4-Hydroxy-2,3,4,5-tetrahydrodipicolinate + NADH + H+ (R04198, EC 1.17.1.8). Catalysed by 4-hydroxy-tetrahydrodipicolinate reductase: dapB (G7050_06965). Alternatively: 2,3,4,5-Tetrahydrodipicolinate + NADP+ + H2O <=> (2S,4S)-4-Hydroxy-2,3,4,5-tetrahydrodipicolinate + NADPH + H+ (R04199, EC 1.17.1.8). Catalysed by 4-hydroxy-tetrahydrodipicolinate reductase: dapB.
5. 2,3,4,5-Tetrahydrodipicolinate <=> LL-2,6-Diaminoheptanedioate. LL-2,6-Diaminoheptanedioate + 2-Oxoglutarate <=> 2,3,4,5-Tetrahydrodipicolinate + L-Glutamate + H2O (R07613, EC 2.6.1.83). Catalysed by LL-diaminopimelate aminotransferase: G7050_09140, G7050_15610.
6. LL-2,6-Diaminoheptanedioate <=> meso-2,6-Diaminoheptanedioate (R02735, EC 5.1.1.7). Catalysed by diaminopimelate epimerase: G7050_15605.
7. meso-2,6-Diaminoheptanedioate <=> L-Lysine. meso-2,6-Diaminoheptanedioate <=> L-Lysine + CO2 (R00451, EC 4.1.1.20). Catalysed by diaminopimelate decarboxylase: lysA (G7050_14825).

## PreQ1 biosynthesis, GTP => 7-Aminomethyl-7-deazaguanine (module M00988, complete in this genome)
1. GTP <=> Formamidopyrimidine nucleoside triphosphate. Reaction R00428 (folE), as in step 1 of module M00126.
2. Formamidopyrimidine nucleoside triphosphate <=> 2,5-Diaminopyrimidine nucleoside triphosphate. Reaction R05046 (folE), as in step 2 of module M00126.
3. 2,5-Diaminopyrimidine nucleoside triphosphate <=> 2,5-Diamino-6-(5'-triphosphoryl-3',4'-trihydroxy-2'-oxopentyl)-amino-4-oxopyrimidine. Reaction R05048 (folE), as in step 3 of module M00126.
4. 2,5-Diamino-6-(5'-triphosphoryl-3',4'-trihydroxy-2'-oxopentyl)-amino-4-oxopyrimidine <=> 7,8-Dihydroneopterin 3'-triphosphate. Reaction R04639 (folE), as in step 4 of module M00126.
5. 7,8-Dihydroneopterin 3'-triphosphate <=> 6-Carboxy-5,6,7,8-tetrahydropterin. 7,8-Dihydroneopterin 3'-triphosphate + H2O <=> 6-Carboxy-5,6,7,8-tetrahydropterin + Acetaldehyde + Triphosphate (R09959, EC 4.1.2.50). Catalysed by 6-pyruvoyltetrahydropterin/6-carboxytetrahydropterin synthase: queD (G7050_09200).
6. 6-Carboxy-5,6,7,8-tetrahydropterin <=> 7-Carboxy-7-carbaguanine. 6-Carboxy-5,6,7,8-tetrahydropterin <=> 7-Carboxy-7-carbaguanine + Ammonia (R10002, EC 4.3.99.3). Catalysed by 7-carboxy-7-deazaguanine synthase: G7050_09205.
7. 7-Carboxy-7-carbaguanine <=> 7-Cyano-7-carbaguanine. 2 ATP + Ammonia + 7-Carboxy-7-carbaguanine <=> 2 AMP + 2 Diphosphate + 7-Cyano-7-carbaguanine (R09978, EC 6.3.4.20). Catalysed by 7-cyano-7-deazaguanine synthase: queC (G7050_12950).
8. 7-Cyano-7-carbaguanine <=> 7-Aminomethyl-7-carbaguanine. 7-Aminomethyl-7-carbaguanine + 2 NADP+ <=> 7-Cyano-7-carbaguanine + 2 NADPH + 2 H+ (R07605, EC 1.7.1.13). Catalysed by 7-cyano-7-deazaguanine reductase: queF (G7050_12940).

## Citrate cycle, first carbon oxidation, oxaloacetate => 2-oxoglutarate (module M00010, complete in this genome)
1. Oxaloacetate + Acetyl-CoA <=> Citrate. Citrate + CoA <=> Acetyl-CoA + H2O + Oxaloacetate (R00351, EC 2.3.3.1). Catalysed by citrate synthase: G7050_01405.
2. Citrate <=> Isocitrate. Citrate <=> cis-Aconitate + H2O (R01325, EC 4.2.1.3). Catalysed by aconitate hydratase: G7050_01420. Then: Isocitrate <=> cis-Aconitate + H2O (R01900, EC 4.2.1.3). Catalysed by aconitate hydratase: G7050_01420. Alternatively: Citrate <=> Isocitrate (R01324, EC 4.2.1.3). Catalysed by aconitate hydratase: G7050_01420.
3. Isocitrate <=> 2-Oxoglutarate. Isocitrate + NADP+ <=> Oxalosuccinate + NADPH + H+ (R01899, EC 1.1.1.42). Catalysed by isocitrate dehydrogenase: icd (G7050_01410). Then: Oxalosuccinate <=> 2-Oxoglutarate + CO2 (R00268, EC 1.1.1.42). Catalysed by isocitrate dehydrogenase: icd. Alternatively: Isocitrate + NADP+ <=> 2-Oxoglutarate + CO2 + NADPH + H+ (R00267, EC 1.1.1.42). Catalysed by isocitrate dehydrogenase: icd.

## NAD biosynthesis, aspartate => quinolinate => NAD (module M00115, complete in this genome)
1. L-Aspartate <=> Iminoaspartate. L-Aspartate + Oxygen <=> Iminoaspartate + Hydrogen peroxide (R00481, EC 1.4.3.16). Catalysed by L-aspartate oxidase: nadB (G7050_07700). Alternatively: L-Aspartate + NAD+ <=> Iminoaspartate + NADH + H+ (R07410, EC 1.4.1.21). Catalysed by aspartate dehydrogenase: G7050_01115. Alternatively: L-Aspartate + NADP+ <=> Iminoaspartate + NADPH + H+ (R07407, EC 1.4.1.21). Catalysed by aspartate dehydrogenase: G7050_01115.
2. Iminoaspartate <=> Quinolinate. Quinolinate + 2 H2O + Orthophosphate <=> Iminoaspartate + Glycerone phosphate (R04292, EC 2.5.1.72). Catalysed by quinolinate synthase: nadA (G7050_07705).
3. Quinolinate <=> Nicotinate D-ribonucleotide. Nicotinate D-ribonucleotide + Diphosphate + CO2 <=> Quinolinate + 5-Phospho-alpha-D-ribose 1-diphosphate (R03348, EC 2.4.2.19). Catalysed by nicotinate-nucleotide pyrophosphorylase (carboxylating): nadC (G7050_07695).
4. Nicotinate D-ribonucleotide <=> Deamino-NAD+. ATP + Nicotinate D-ribonucleotide <=> Diphosphate + Deamino-NAD+ (R03005, EC 2.7.7.18). Catalysed by nicotinate-nucleotide adenylyltransferase: G7050_00780.
